Path2Models BMID000000141743: Cyanoamino acid metabolism
Organism: Klebsiella oxytoca (strain ATCC 8724 / DSM 4798 / JCM 20051 / NBRC 3318 / NRRL B-199 / KCTC 1686)
10 reactions and 16 genes.
The model assigns no subsystems; reactions are grouped by the KEGG pathway of their KEGG reaction, so a group may be only a fragment of its pathway. Arrows are two-way because the pipeline did not curate directions.

1. 5,10-Methylenetetrahydrofolate:glycine hydroxymethyltransferase (MNXR2619_i), EC 2.1.2.1
   (6R)-5,10-methylenetetrahydrofolate + H2O + glycine <-> L-serine + (6S)-5,6,7,8-tetrahydrofolate  (intracellular)
   Genes: KOX_27430 or KOX_02490 or MetaCyc_GH6O_3216_MONOMER or MetaCyc_GH6O_5555_MONOMER
   KEGG R00945

2. (5-Glutamyl)-peptide:amino-acid 5-glutamyltransferase (MNXR41383_i), EC 2.3.2.2
   H2O + gamma-Glutamyl-beta-cyanoalanine <-> H(+) + 3-cyano-L-alaninate + L-glutamate  (intracellular)
   Genes: KOX_04780 or KOX_16795
   KEGG R03970

3. gamma-Glutamyl-beta-aminopropiononitrile amidohydrolase (MNXR59575_i), EC 2.3.2.2
   H2O + gamma-glutamyl-beta-aminopropiononitrile <-> β-aminopropionitrile + L-glutamate  (intracellular)
   Genes: KOX_04780 or KOX_16795
   KEGG R03971

4. RXN-5341.c (MNXR22682_i), EC 3.2.1.21
   H2O + linamarin <-> beta-D-glucose + 2-hydroxy-2-methylpropanenitrile  (intracellular)
   Genes: KOX_18370 or KOX_23455 or KOX_25615
   KEGG R10040

5. RXN-9674.c (MNXR23958_i), EC 3.2.1.21
   beta-D-glucose + (2R)-2-hydroxy-2-methylbutanenitrile <-> lotaustralin + H2O  (intracellular)
   Genes: KOX_18370 or KOX_23455 or KOX_25615
   KEGG R10039

6. RXN-9588.c (MNXR12066_i), EC 3.2.1.-, 3.2.1.21
   H2O + dhurrin <-> beta-D-glucose + (S)-4-hydroxymandelonitrile  (intracellular)
   Genes: KOX_18370 or KOX_23455 or KOX_25615
   KEGG R10035

7. amygdalin beta-glucosidase (MNXR8496_i), EC 3.2.1.117, 3.2.1.21
   H2O + (R)-amygdalin <-> (R)-prunasin + D-glucopyranose  (intracellular)
   Genes: KOX_18370 or KOX_23455 or KOX_25615
   KEGG R02985

8. (R)-Prunasin beta-D-glucohydrolase (MNXR8497_i), EC 3.2.1.118, 3.2.1.21
   H2O + (R)-prunasin <-> mandelonitrile + D-glucopyranose  (intracellular)
   Genes: KOX_18370 or KOX_23455 or KOX_25615
   KEGG R02558

9. L-aspartate:ammonia ligase (AMP-forming) (MNXR844_i), EC 6.3.1.1, 6.3.5.4
   H(+) + diphosphate(3-) + AMP + L-asparagine zwitterion <-> NH4(+) + ATP + L-aspartate(1-)  (intracellular)
   Genes: KOX_06770 or KOX_14335 or KOX_17835 or KOX_18055 or MetaCyc_GH6O_1362_MONOMER or MetaCyc_GH6O_2924_MONOMER
   KEGG R00483

10. L-Asparagine amidohydrolase (MNXR842_i), EC 3.5.1.1, 3.5.1.38, 3.5.5.4
   NH4(+) + L-aspartate(1-) <-> L-asparagine zwitterion + H2O  (intracellular)
   Genes: KOX_17835 or KOX_18055 or KOX_06770 or KOX_14335 or MetaCyc_GH6O_3675_MONOMER
   KEGG R00485

Genes: KOX_06770, KOX_14335, KOX_17835, KOX_18055, MetaCyc_GH6O_1362_MONOMER, MetaCyc_GH6O_2924_MONOMER, MetaCyc_GH6O_3675_MONOMER, KOX_27430, KOX_02490, MetaCyc_GH6O_3216_MONOMER, MetaCyc_GH6O_5555_MONOMER, KOX_04780, KOX_16795, KOX_18370, KOX_23455, KOX_25615